One subsystem of Pseudomonas_mandelii (AuReMe/HoloInteract), a genome-scale metabolic model of Pseudomonas mandelii: 4 reactions and 5 genes.

- a 5,10-methylenetetrahydrofolate + 3-methyl-2-oxobutanoate + H2O <-> 2-dehydropantoate + a tetrahydrofolate in the cytosol. 3-methyl-2-oxobutanoate hydroxymethyltransferase, encoded by K3369_RS26830.
- 2-dehydropantoate + NADPH + H+ -> NADP+ + (R)-pantoate in the cytosol. 2-dehydropantoate 2-reductase, encoded by (K3369_RS09635) or (K3369_RS24595).
- β-alanine + (R)-pantoate + ATP -> H+ + (R)-pantothenate + diphosphate + AMP in the cytosol. pantoate-beta-alanine ligase, encoded by K3369_RS26835.
- (R)-pantothenate + ATP -> H+ + (R)-4'-phosphopantothenate + ADP in the cytosol. pantothenate kinase, encoded by K3369_RS28300.

Genes: K3369_RS09635, K3369_RS24595, K3369_RS26830, K3369_RS26835, K3369_RS28300

Subsystem: phosphopantothenate biosynthesis I